CoA synthesis in Bilophila wadsworthia 3_1_6
Subsystem of AGORA 1.03 Bilophila wadsworthia 3_1_6, a genome-scale metabolic model of Bilophila wadsworthia 3_1_6. It holds 10 reactions and 7 genes.

reaction | equation | compartment | EC | gene rule | PMID
acyl-carrier protein synthase | apoprotein + Coenzyme A -> acyl carrier protein + proton + adenosine 3,5-bismonophosphate(4-) | cytosol | 2.7.8.7 | 563192.3.peg.666 | -
3-methyl-2-oxobutanoate hydroxymethyltransferase | 3-methyl-2-oxobutanoate + Water + 5,10-Methylenetetrahydrofolate -> 2-Dehydropantoate + 5,6,7,8-Tetrahydrofolate | cytosol | 2.1.2.11 | 563192.3.peg.3901 | -
2 dehydropantoate 2 reductase | 2-Dehydropantoate + proton + Nicotinamide adenine dinucleotide phosphate - reduced <-> Nicotinamide adenine dinucleotide phosphate + (R)-Pantoate | cytosol | - | 563192.3.peg.1567 | -
pantothenate synthase | beta-alanine + ATP + (R)-Pantoate -> AMP + proton + (R)-Pantothenate + Diphosphate | cytosol | 6.3.2.1 | 563192.3.peg.3902 | -
Pantothenate Kinase | ATP + (R)-Pantothenate -> D-4-Phosphopantothenate + ADP + proton | cytosol | 2.7.1.33 | 563192.3.peg.925 | -
Phosphopantothenate-Cysteine Ligase | D-4-Phosphopantothenate + ATP + L-cysteine -> N-((R)-4-Phosphopantothenoyl)-L-cysteine + AMP + proton + Diphosphate | cytosol | 6.3.2, 6.3.2.5 | 563192.3.peg.810 | -
Phosphopantothenoylcysteine Decarboxylase | N-((R)-4-Phosphopantothenoyl)-L-cysteine + proton -> carbon dioxide + Pantetheine 4-phosphate | cytosol | 4.1.1.36 | 563192.3.peg.810 | -
Phosphopantetheine Adenylyltransferase (Ec 2.7.7.3) | ATP + proton + Pantetheine 4-phosphate -> Dephospho-CoA + Diphosphate | cytosol | - | 563192.3.peg.1718 | -
Dephospho Coenzyme A Kinase | ATP + Dephospho-CoA -> ADP + Coenzyme A + proton | cytosol | 2.7.1.24 | - | -
(R)-4-Phosphopantothenate:L-Cysteine Ligase Ec:6.3.2.5 | D-4-Phosphopantothenate + CTP + L-cysteine -> N-((R)-4-Phosphopantothenoyl)-L-cysteine + CMP + proton + Diphosphate | cytosol | - | 563192.3.peg.810 | -